One subsystem of AGORA2 Salmonella enterica subsp enterica serovar Montevideo str 19N, a genome-scale metabolic model of Salmonella enterica subsp enterica serovar Montevideo str 19N, version 2.01: 1075 reactions (part 1 of 6).

- (S)-propane-1,2-diol [extracellular space] ⇌ (S)-propane-1,2-diol [periplasm]. (S)-propane-1,2-diol diffusion extracellular to periplasm, no gene assigned.
- (S)-propane-1,2-diol [periplasm] ⇌ (S)-propane-1,2-diol [cytosol]. S-Propane-1,2-diol facilitated transport, periplasmatic, no gene assigned.
- 1,5-Diaminopentane [extracellular space] ⇌ 1,5-Diaminopentane [periplasm]. 1,5-Diaminopentane diffusion extracellular to periplasm, no gene assigned.
- 1,5-Diaminopentane [cytosol] + H+ [periplasm] + L-lysine [periplasm] ⇌ 1,5-Diaminopentane [periplasm] + H+ [cytosol] + L-lysine [cytosol]. Lysine/Cadaverine antiporter, periplasmatic, no gene assigned.
- H+ [periplasm] + L-lysine [periplasm] ⇌ H+ [cytosol] + L-lysine [cytosol]. L-lysine reversible transport via proton symport, periplasmatic, no gene assigned.
- H+ [periplasm] + L-lysine [cytosol] → H+ [cytosol] + L-lysine [periplasm]. L-lysine transport out via proton antiport (cytoplasm to extracellular), periplasmatic, no gene assigned.
- L-lysine [extracellular space] ⇌ L-lysine [periplasm]. L-lysine diffusion extracellular to periplasm, no gene assigned.
- 1,5-Diaminopentane [cytosol] → 1,5-Diaminopentane [periplasm]. 1,5-Diaminopentane (cadaverine) export, periplasmatic, no gene assigned.
- 1-hydroxy S-ibuprofen-glucuronide [extracellular space] ⇌ 1-hydroxy S-ibuprofen-glucuronide [periplasm]. 1-hydroxy S-ibuprofen-glucuronide diffusion extracellular to periplasm, no gene assigned.
- 1-hydroxy S-ibuprofen-glucuronide [periplasm] + H+ [periplasm] → 1-hydroxy S-ibuprofen-glucuronide [cytosol] + H+ [cytosol]. Glucuronate transport in via proton symport (in),1-hydroxy S-ibuprofen-glucuronide, periplasmatic, no gene assigned.
- 1-hydroxy S-ibuprofen [cytosol] → 1-hydroxy S-ibuprofen [periplasm]. beta-glucuronidase reaction product export,1-hydroxy S-ibuprofen, periplasmatic, no gene assigned.
- 1-hydroxy S-ibuprofen [extracellular space] ⇌ 1-hydroxy S-ibuprofen [periplasm]. 1-hydroxy S-ibuprofen diffusion extracellular to periplasm, no gene assigned.
- 1-OH-midazolam-glucuronide [extracellular space] ⇌ 1-OH-midazolam-glucuronide [periplasm]. 1-OH-midazolam-glucuronide diffusion extracellular to periplasm, no gene assigned.
- 1-OH-midazolam-glucuronide [periplasm] + H+ [periplasm] → 1-OH-midazolam-glucuronide [cytosol] + H+ [cytosol]. Glucuronate transport in via proton symport 1-OH-midazolam-glucuronide, periplasmatic, no gene assigned.
- 1-OH-midazolam [cytosol] → 1-OH-midazolam [periplasm]. beta-glucuronidase reaction product export 1-OH-midazolam, periplasmatic, no gene assigned.
- 1-OH-midazolam [extracellular space] ⇌ 1-OH-midazolam [periplasm]. 1-OH-midazolam diffusion extracellular to periplasm, no gene assigned.
- 2-Dehydro-3-deoxy-D-gluconate [extracellular space] ⇌ 2-Dehydro-3-deoxy-D-gluconate [periplasm]. 2-Dehydro-3-deoxy-D-gluconate diffusion extracellular to periplasm, no gene assigned.
- 2-Dehydro-3-deoxy-D-gluconate [periplasm] + H+ [periplasm] ⇌ 2-Dehydro-3-deoxy-D-gluconate [cytosol] + H+ [cytosol]. 2-dehydro-3-deoxy-D-gluconate transport via proton symport, reversible, periplasmatic, no gene assigned.
- 2-Demethylmenaquinone 8 [extracellular space] ⇌ 2-Demethylmenaquinone 8 [periplasm]. 2-Demethylmenaquinone 8 diffusion extracellular to periplasm, no gene assigned.
- 2-Demethylmenaquinone 8 [periplasm] + ATP [cytosol] + H2O [cytosol] → 2-Demethylmenaquinone 8 [cytosol] + ADP [cytosol] + H+ [cytosol] + phosphate [cytosol]. 2-Demethylmenaquinone 8 uptake via ABC transporter, periplasmatic, no gene assigned.
- 2-hydroxy-atorvastatin-acyl-glucuronide [extracellular space] ⇌ 2-hydroxy-atorvastatin-acyl-glucuronide [periplasm]. 2-hydroxy-atorvastatin-acyl-glucuronide diffusion extracellular to periplasm, no gene assigned.
- 2-hydroxy-atorvastatin-acyl-glucuronide [periplasm] + H+ [periplasm] → 2-hydroxy-atorvastatin-acyl-glucuronide [cytosol] + H+ [cytosol]. Glucuronate transport in via proton symport 2-hydroxy-atorvastatin-acyl-glucuronide, periplasmatic, no gene assigned.
- 2-hydroxy-atorvastatin-acid / ortho-hydroxy-atorvastatin acid [cytosol] → 2-hydroxy-atorvastatin-acid / ortho-hydroxy-atorvastatin acid [periplasm]. beta-glucuronidase reaction product export 2-hydroxy-atorvastatin-acid / ortho-hydroxy-atorvastatin acid, periplasmatic, no gene assigned.
- 2-hydroxy-atorvastatin-acid / ortho-hydroxy-atorvastatin acid [extracellular space] ⇌ 2-hydroxy-atorvastatin-acid / ortho-hydroxy-atorvastatin acid [periplasm]. 2-hydroxy-atorvastatin-acid / ortho-hydroxy-atorvastatin acid diffusion extracellular to periplasm, no gene assigned.
- 2-hydroxy-atorvastatin-lactone-glucuronide [extracellular space] ⇌ 2-hydroxy-atorvastatin-lactone-glucuronide [periplasm]. 2-hydroxy-atorvastatin-lactone-glucuronide diffusion extracellular to periplasm, no gene assigned.
- 2-hydroxy-atorvastatin-lactone-glucuronide [periplasm] + H+ [periplasm] → 2-hydroxy-atorvastatin-lactone-glucuronide [cytosol] + H+ [cytosol]. Glucuronate transport in via proton symport 2-hydroxy-atorvastatin-lactone-glucuronide, periplasmatic, no gene assigned.
- 2-hydroxy-atorvastatin-lactone / ortho-hydroxy-atorvastatin lactone [cytosol] → 2-hydroxy-atorvastatin-lactone / ortho-hydroxy-atorvastatin lactone [periplasm]. beta-glucuronidase reaction product export 2-hydroxy-atorvastatin-lactone / ortho-hydroxy-atorvastatin lactone, periplasmatic, no gene assigned.
- 2-hydroxy-atorvastatin-lactone / ortho-hydroxy-atorvastatin lactone [extracellular space] ⇌ 2-hydroxy-atorvastatin-lactone / ortho-hydroxy-atorvastatin lactone [periplasm]. 2-hydroxy-atorvastatin-lactone / ortho-hydroxy-atorvastatin lactone diffusion extracellular to periplasm, no gene assigned.
- 2-hydroxy S-ibuprofen-glucuronide [extracellular space] ⇌ 2-hydroxy S-ibuprofen-glucuronide [periplasm]. 2-hydroxy S-ibuprofen-glucuronide diffusion extracellular to periplasm, no gene assigned.
- 2-hydroxy S-ibuprofen-glucuronide [periplasm] + H+ [periplasm] → 2-hydroxy S-ibuprofen-glucuronide [cytosol] + H+ [cytosol]. Glucuronate transport in via proton symport (in),2-hydroxy S-ibuprofen-glucuronide, periplasmatic, no gene assigned.
- 2-hydroxy-S-ibuprofen [cytosol] → 2-hydroxy-S-ibuprofen [periplasm]. beta-glucuronidase reaction product export,2-hydroxy-S-ibuprofen, periplasmatic, no gene assigned.
- 2-hydroxy-S-ibuprofen [extracellular space] ⇌ 2-hydroxy-S-ibuprofen [periplasm]. 2-hydroxy-S-ibuprofen diffusion extracellular to periplasm, no gene assigned.
- 2-Hydroxy Carbamazepine Glucuronide [extracellular space] ⇌ 2-Hydroxy Carbamazepine Glucuronide [periplasm]. 2-Hydroxy Carbamazepine Glucuronide diffusion extracellular to periplasm, no gene assigned.
- 2-Hydroxy Carbamazepine Glucuronide [periplasm] + H+ [periplasm] → 2-Hydroxy Carbamazepine Glucuronide [cytosol] + H+ [cytosol]. Glucuronate transport in via proton symport 2-Hydroxy Carbamazepine Glucuronide, periplasmatic, no gene assigned.
- 2-Hydroxycarbamazepine [cytosol] → 2-Hydroxycarbamazepine [periplasm]. beta-glucuronidase reaction product export 2-Hydroxycarbamazepine, periplasmatic, no gene assigned.
- 2-Hydroxycarbamazepine [extracellular space] ⇌ 2-Hydroxycarbamazepine [periplasm]. 2-Hydroxycarbamazepine diffusion extracellular to periplasm, no gene assigned.
- 2-Hydroxymetronidazole Glucuronide [extracellular space] ⇌ 2-Hydroxymetronidazole Glucuronide [periplasm]. 2-Hydroxymetronidazole Glucuronide diffusion extracellular to periplasm, no gene assigned.
- 2-Hydroxymetronidazole Glucuronide [periplasm] + H+ [periplasm] → 2-Hydroxymetronidazole Glucuronide [cytosol] + H+ [cytosol]. Glucuronate transport in via proton symport 2-Hydroxymetronidazole Glucuronide, periplasmatic, no gene assigned.
- 2-Hydroxymetronidazole [cytosol] → 2-Hydroxymetronidazole [periplasm]. beta-glucuronidase reaction product export 2-Hydroxymetronidazole, periplasmatic, no gene assigned.
- 2-Hydroxymetronidazole [extracellular space] ⇌ 2-Hydroxymetronidazole [periplasm]. 2-Hydroxymetronidazole diffusion extracellular to periplasm, no gene assigned.
- (3,4-dihydroxyphenyl)acetate [extracellular space] ⇌ (3,4-dihydroxyphenyl)acetate [periplasm]. (3,4-dihydroxyphenyl)acetate diffusion extracellular to periplasm, no gene assigned.
- (3,4-dihydroxyphenyl)acetate [periplasm] + H+ [periplasm] ⇌ (3,4-dihydroxyphenyl)acetate [cytosol] + H+ [cytosol]. (3,4-dihydroxyphenyl)acetate transport in via proton symport reversible, periplasmatic, no gene assigned.
- L-dopa [extracellular space] ⇌ L-dopa [periplasm]. L-dopa diffusion extracellular to periplasm, no gene assigned.
- L-dopa [periplasm] + Dopamine [cytosol] ⇌ L-dopa [cytosol] + Dopamine [periplasm]. L-Dopa/Dopamine antiport, periplasmatic, no gene assigned.
- Dopamine [extracellular space] ⇌ Dopamine [periplasm]. Dopamine diffusion extracellular to periplasm, no gene assigned.
- 3-hydroxy S-ibuprofen-glucuronide [extracellular space] ⇌ 3-hydroxy S-ibuprofen-glucuronide [periplasm]. 3-hydroxy S-ibuprofen-glucuronide diffusion extracellular to periplasm, no gene assigned.
- 3-hydroxy S-ibuprofen-glucuronide [periplasm] + H+ [periplasm] → 3-hydroxy S-ibuprofen-glucuronide [cytosol] + H+ [cytosol]. Glucuronate transport in via proton symport (in),3-hydroxy S-ibuprofen-glucuronide, periplasmatic, no gene assigned.
- 3-hydroxy S-ibuprofen [cytosol] → 3-hydroxy S-ibuprofen [periplasm]. beta-glucuronidase reaction product export,3-hydroxy S-ibuprofen, periplasmatic, no gene assigned.
- 3-hydroxy S-ibuprofen [extracellular space] ⇌ 3-hydroxy S-ibuprofen [periplasm]. 3-hydroxy S-ibuprofen diffusion extracellular to periplasm, no gene assigned.
- 3-Hydroxyphenylacetate [extracellular space] ⇌ 3-Hydroxyphenylacetate [periplasm]. 3-Hydroxyphenylacetate diffusion extracellular to periplasm, no gene assigned.
- 3-Hydroxyphenylacetate [periplasm] + H+ [periplasm] ⇌ 3-Hydroxyphenylacetate [cytosol] + H+ [cytosol]. 3-Hydroxyphenylacetate transport in via proton symport reversible, periplasmatic, no gene assigned.
- 3-methoxy-acetaminophen [cytosol] → 3-methoxy-acetaminophen [periplasm]. beta-glucuronidase reaction product export 3-methoxy-acetaminophen, periplasmatic, no gene assigned.
- 3-methoxy-acetaminophen [extracellular space] ⇌ 3-methoxy-acetaminophen [periplasm]. 3-methoxy-acetaminophen diffusion extracellular to periplasm, no gene assigned.
- 3-Hydroxy Carbamazepine Glucuronide [extracellular space] ⇌ 3-Hydroxy Carbamazepine Glucuronide [periplasm]. 3-Hydroxy Carbamazepine Glucuronide diffusion extracellular to periplasm, no gene assigned.
- 3-Hydroxy Carbamazepine Glucuronide [periplasm] + H+ [periplasm] → 3-Hydroxy Carbamazepine Glucuronide [cytosol] + H+ [cytosol]. Glucuronate transport in via proton symport 3-Hydroxy Carbamazepine Glucuronide, periplasmatic, no gene assigned.
- 3-Hydroxycarbamazepine [cytosol] → 3-Hydroxycarbamazepine [periplasm]. beta-glucuronidase reaction product export 3-Hydroxycarbamazepine, periplasmatic, no gene assigned.
- 3-Hydroxycarbamazepine [extracellular space] ⇌ 3-Hydroxycarbamazepine [periplasm]. 3-Hydroxycarbamazepine diffusion extracellular to periplasm, no gene assigned.
- 3-Hydroxydesloratadine Glucuronide [extracellular space] ⇌ 3-Hydroxydesloratadine Glucuronide [periplasm]. 3-Hydroxydesloratadine Glucuronide diffusion extracellular to periplasm, no gene assigned.
- 3-Hydroxydesloratadine Glucuronide [periplasm] + H+ [periplasm] → 3-Hydroxydesloratadine Glucuronide [cytosol] + H+ [cytosol]. Glucuronate transport in via proton symport 3-Hydroxydesloratadine Glucuronide, periplasmatic, no gene assigned.
- 3-Hydroxydesloratadine [cytosol] → 3-Hydroxydesloratadine [periplasm]. beta-glucuronidase reaction product export 3-Hydroxydesloratadine, periplasmatic, no gene assigned.
- 3-Hydroxydesloratadine [extracellular space] ⇌ 3-Hydroxydesloratadine [periplasm]. 3-Hydroxydesloratadine diffusion extracellular to periplasm, no gene assigned.
- 3-Hydroxy N-Desethylamiodarone Glucuronide (3-Hydroxy_MDEA_Glc) (M15) [extracellular space] ⇌ 3-Hydroxy N-Desethylamiodarone Glucuronide (3-Hydroxy_MDEA_Glc) (M15) [periplasm]. 3-Hydroxy N-Desethylamiodarone Glucuronide (3-Hydroxy_MDEA_Glc) (M15) diffusion extracellular to periplasm, no gene assigned.
- 3-Hydroxy N-Desethylamiodarone Glucuronide (3-Hydroxy_MDEA_Glc) (M15) [periplasm] + H+ [periplasm] → 3-Hydroxy N-Desethylamiodarone Glucuronide (3-Hydroxy_MDEA_Glc) (M15) [cytosol] + H+ [cytosol]. Glucuronate transport in via proton symport 3-Hydroxy N-Desethylamiodarone Glucuronide (3-Hydroxy_MDEA_Glc) (M15), periplasmatic, no gene assigned.
- 3-Hydroxy N-Desethylamiodarone (3-Hydroxy_MDEA) (M8) [cytosol] → 3-Hydroxy N-Desethylamiodarone (3-Hydroxy_MDEA) (M8) [periplasm]. beta-glucuronidase reaction product export 3-Hydroxy N-Desethylamiodarone (3-Hydroxy_MDEA) (M8), periplasmatic, no gene assigned.
- 3-Hydroxy N-Desethylamiodarone (3-Hydroxy_MDEA) (M8) [extracellular space] ⇌ 3-Hydroxy N-Desethylamiodarone (3-Hydroxy_MDEA) (M8) [periplasm]. 3-Hydroxy N-Desethylamiodarone (3-Hydroxy_MDEA) (M8) diffusion extracellular to periplasm, no gene assigned.
- 3-Hydroxymorphinan O-Glucuronide [extracellular space] ⇌ 3-Hydroxymorphinan O-Glucuronide [periplasm]. 3-Hydroxymorphinan O-Glucuronide diffusion extracellular to periplasm, no gene assigned.
- 3-Hydroxymorphinan O-Glucuronide [periplasm] + H+ [periplasm] → 3-Hydroxymorphinan O-Glucuronide [cytosol] + H+ [cytosol]. Glucuronate transport in via proton symport 3-Hydroxymorphinan O-Glucuronide, periplasmatic, no gene assigned.
- 3-Hydroxymorphinan [cytosol] → 3-Hydroxymorphinan [periplasm]. beta-glucuronidase reaction product export 3-Hydroxymorphinan, periplasmatic, no gene assigned.
- 3-Hydroxymorphinan [extracellular space] ⇌ 3-Hydroxymorphinan [periplasm]. 3-Hydroxymorphinan diffusion extracellular to periplasm, no gene assigned.
- 4-Aminobutanoate [extracellular space] ⇌ 4-Aminobutanoate [periplasm]. 4-Aminobutanoate diffusion extracellular to periplasm, no gene assigned.
- 4-Aminobutanoate [periplasm] + H+ [periplasm] ⇌ 4-Aminobutanoate [cytosol] + H+ [cytosol]. Transport of 4-Aminobutyrate  via Proton Symport, Reversible, periplasmatic, no gene assigned.
- 4-Dehydroxytempol 1-O-Glucuronide [extracellular space] ⇌ 4-Dehydroxytempol 1-O-Glucuronide [periplasm]. 4-Dehydroxytempol 1-O-Glucuronide diffusion extracellular to periplasm, no gene assigned.
- 4-Dehydroxytempol 1-O-Glucuronide [periplasm] + H+ [periplasm] → 4-Dehydroxytempol 1-O-Glucuronide [cytosol] + H+ [cytosol]. Glucuronate transport in via proton symport 4-Dehydroxytempol 1-O-Glucuronide, periplasmatic, no gene assigned.
- 4-Dehydroxytempol [cytosol] → 4-Dehydroxytempol [periplasm]. beta-glucuronidase reaction product export 4-Dehydroxytempol, periplasmatic, no gene assigned.
- 4-Dehydroxytempol [extracellular space] ⇌ 4-Dehydroxytempol [periplasm]. 4-Dehydroxytempol diffusion extracellular to periplasm, no gene assigned.
- 4-OH-midazolam-glucuronide [extracellular space] ⇌ 4-OH-midazolam-glucuronide [periplasm]. 4-OH-midazolam-glucuronide diffusion extracellular to periplasm, no gene assigned.
- 4-OH-midazolam-glucuronide [periplasm] + H+ [periplasm] → 4-OH-midazolam-glucuronide [cytosol] + H+ [cytosol]. Glucuronate transport in via proton symport 4-OH-midazolam-glucuronide, periplasmatic, no gene assigned.
- (4-hydroxyphenyl)acetaldehyde [extracellular space] ⇌ (4-hydroxyphenyl)acetaldehyde [periplasm]. (4-hydroxyphenyl)acetaldehyde diffusion extracellular to periplasm, no gene assigned.
- (4-hydroxyphenyl)acetaldehyde [periplasm] + H+ [periplasm] ⇌ (4-hydroxyphenyl)acetaldehyde [cytosol] + H+ [cytosol]. (4-hydroxyphenyl)acetaldehyde transport in via proton symport reversible, periplasmatic, no gene assigned.
- 4-OH-midazolam [cytosol] → 4-OH-midazolam [periplasm]. beta-glucuronidase reaction product export 4-OH-midazolam, periplasmatic, no gene assigned.
- 4-OH-midazolam [extracellular space] ⇌ 4-OH-midazolam [periplasm]. 4-OH-midazolam diffusion extracellular to periplasm, no gene assigned.
- 4-Hydroxydiclofenac Glucuronide [extracellular space] ⇌ 4-Hydroxydiclofenac Glucuronide [periplasm]. 4-Hydroxydiclofenac Glucuronide diffusion extracellular to periplasm, no gene assigned.
- 4-Hydroxydiclofenac Glucuronide [periplasm] + H+ [periplasm] → 4-Hydroxydiclofenac Glucuronide [cytosol] + H+ [cytosol]. Glucuronate transport in via proton symport 4-Hydroxydiclofenac Glucuronide, periplasmatic, no gene assigned.
- 4-Hydroxydiclofenac [cytosol] → 4-Hydroxydiclofenac [periplasm]. beta-glucuronidase reaction product export 4-Hydroxydiclofenac, periplasmatic, no gene assigned.
- 4-Hydroxydiclofenac [extracellular space] ⇌ 4-Hydroxydiclofenac [periplasm]. 4-Hydroxydiclofenac diffusion extracellular to periplasm, no gene assigned.
- 4-Hydroxybenzyl Ketoprofen Glucuronide [extracellular space] ⇌ 4-Hydroxybenzyl Ketoprofen Glucuronide [periplasm]. 4-Hydroxybenzyl Ketoprofen Glucuronide diffusion extracellular to periplasm, no gene assigned.
- 4-Hydroxybenzyl Ketoprofen Glucuronide [periplasm] + H+ [periplasm] → 4-Hydroxybenzyl Ketoprofen Glucuronide [cytosol] + H+ [cytosol]. Glucuronate transport in via proton symport 4-Hydroxybenzyl Ketoprofen Glucuronide, periplasmatic, no gene assigned.
- 4-Hydroxybenzyl Ketoprofen [cytosol] → 4-Hydroxybenzyl Ketoprofen [periplasm]. beta-glucuronidase reaction product export 4-Hydroxybenzyl Ketoprofen, periplasmatic, no gene assigned.
- 4-Hydroxybenzyl Ketoprofen [extracellular space] ⇌ 4-Hydroxybenzyl Ketoprofen [periplasm]. 4-Hydroxybenzyl Ketoprofen diffusion extracellular to periplasm, no gene assigned.
- 4-Hydroxy Levamisole Glucuronide [extracellular space] ⇌ 4-Hydroxy Levamisole Glucuronide [periplasm]. 4-Hydroxy Levamisole Glucuronide diffusion extracellular to periplasm, no gene assigned.
- 4-Hydroxy Levamisole Glucuronide [periplasm] + H+ [periplasm] → 4-Hydroxy Levamisole Glucuronide [cytosol] + H+ [cytosol]. Glucuronate transport in via proton symport 4-Hydroxy Levamisole Glucuronide, periplasmatic, no gene assigned.
- 4-Hydroxy Levamisole (M1) [cytosol] → 4-Hydroxy Levamisole (M1) [periplasm]. beta-glucuronidase reaction product export 4-Hydroxy Levamisole (M1), periplasmatic, no gene assigned.
- 4-Hydroxy Levamisole (M1) [extracellular space] ⇌ 4-Hydroxy Levamisole (M1) [periplasm]. 4-Hydroxy Levamisole (M1) diffusion extracellular to periplasm, no gene assigned.
- 4-Hydroxymethamphetamine Glucuronide [extracellular space] ⇌ 4-Hydroxymethamphetamine Glucuronide [periplasm]. 4-Hydroxymethamphetamine Glucuronide diffusion extracellular to periplasm, no gene assigned.
- 4-Hydroxymethamphetamine Glucuronide [periplasm] + H+ [periplasm] → 4-Hydroxymethamphetamine Glucuronide [cytosol] + H+ [cytosol]. Glucuronate transport in via proton symport 4-Hydroxymethamphetamine Glucuronide, periplasmatic, no gene assigned.
- 4-Hydroxymethamphetamine [cytosol] → 4-Hydroxymethamphetamine [periplasm]. beta-glucuronidase reaction product export 4-Hydroxymethamphetamine, periplasmatic, no gene assigned.
- 4-Hydroxymethamphetamine [extracellular space] ⇌ 4-Hydroxymethamphetamine [periplasm]. 4-Hydroxymethamphetamine diffusion extracellular to periplasm, no gene assigned.
- 4-Hydroxypropranolol Glucuronide [extracellular space] ⇌ 4-Hydroxypropranolol Glucuronide [periplasm]. 4-Hydroxypropranolol Glucuronide diffusion extracellular to periplasm, no gene assigned.
- 4-Hydroxypropranolol Glucuronide [periplasm] + H+ [periplasm] → 4-Hydroxypropranolol Glucuronide [cytosol] + H+ [cytosol]. Glucuronate transport in via proton symport 4-Hydroxypropranolol Glucuronide, periplasmatic, no gene assigned.
- 4-Hydroxypropanolol [cytosol] → 4-Hydroxypropanolol [periplasm]. beta-glucuronidase reaction product export 4-Hydroxypropanolol, periplasmatic, no gene assigned.
- 4-Hydroxypropanolol [extracellular space] ⇌ 4-Hydroxypropanolol [periplasm]. 4-Hydroxypropanolol diffusion extracellular to periplasm, no gene assigned.
- 4-Hydroxy Triazolam Glucuronide [extracellular space] ⇌ 4-Hydroxy Triazolam Glucuronide [periplasm]. 4-Hydroxy Triazolam Glucuronide diffusion extracellular to periplasm, no gene assigned.
- 4-Hydroxy Triazolam Glucuronide [periplasm] + H+ [periplasm] → 4-Hydroxy Triazolam Glucuronide [cytosol] + H+ [cytosol]. Glucuronate transport in via proton symport 4-Hydroxy Triazolam Glucuronide, periplasmatic, no gene assigned.
- 4-Hydroxytriazolam [cytosol] → 4-Hydroxytriazolam [periplasm]. beta-glucuronidase reaction product export 4-Hydroxytriazolam, periplasmatic, no gene assigned.
- 4-Hydroxytriazolam [extracellular space] ⇌ 4-Hydroxytriazolam [periplasm]. 4-Hydroxytriazolam diffusion extracellular to periplasm, no gene assigned.
- 4-Hydroxyvoriconazole Glucuronide [extracellular space] ⇌ 4-Hydroxyvoriconazole Glucuronide [periplasm]. 4-Hydroxyvoriconazole Glucuronide diffusion extracellular to periplasm, no gene assigned.
- 4-Hydroxyvoriconazole Glucuronide [periplasm] + H+ [periplasm] → 4-Hydroxyvoriconazole Glucuronide [cytosol] + H+ [cytosol]. Glucuronate transport in via proton symport 4-Hydroxyvoriconazole Glucuronide, periplasmatic, no gene assigned.
- 4-Hydroxyvoriconazole [cytosol] → 4-Hydroxyvoriconazole [periplasm]. beta-glucuronidase reaction product export 4-Hydroxyvoriconazole, periplasmatic, no gene assigned.
- 4-Hydroxyvoriconazole [extracellular space] ⇌ 4-Hydroxyvoriconazole [periplasm]. 4-Hydroxyvoriconazole diffusion extracellular to periplasm, no gene assigned.
- 5-Fluorouracil [extracellular space] ⇌ 5-Fluorouracil [periplasm]. 5-Fluorouracil diffusion extracellular to periplasm, no gene assigned.
- 5-Fluorouracil [periplasm] ⇌ 5-Fluorouracil [cytosol]. 5-Fluorouracil transport via Faciliated Diffusion, periplasmatic, no gene assigned.
- 5-hydroxy-fluvastatin-glucuronide [extracellular space] ⇌ 5-hydroxy-fluvastatin-glucuronide [periplasm]. 5-hydroxy-fluvastatin-glucuronide diffusion extracellular to periplasm, no gene assigned.
- 5-hydroxy-fluvastatin-glucuronide [periplasm] + H+ [periplasm] → 5-hydroxy-fluvastatin-glucuronide [cytosol] + H+ [cytosol]. Glucuronate transport in via proton symport 5-hydroxy-fluvastatin-glucuronide, periplasmatic, no gene assigned.
- 5-hydroxy-fluvastatin [cytosol] → 5-hydroxy-fluvastatin [periplasm]. beta-glucuronidase reaction product export 5-hydroxy-fluvastatin, periplasmatic, no gene assigned.
- 5-hydroxy-fluvastatin [extracellular space] ⇌ 5-hydroxy-fluvastatin [periplasm]. 5-hydroxy-fluvastatin diffusion extracellular to periplasm, no gene assigned.
- 5-Hydroxy-Sulfapyridine-O-Glucuronide [extracellular space] ⇌ 5-Hydroxy-Sulfapyridine-O-Glucuronide [periplasm]. 5-Hydroxy-Sulfapyridine-O-Glucuronide diffusion extracellular to periplasm, no gene assigned.
- 5-Hydroxy-Sulfapyridine-O-Glucuronide [periplasm] + H+ [periplasm] → 5-Hydroxy-Sulfapyridine-O-Glucuronide [cytosol] + H+ [cytosol]. Glucuronate transport in via proton symport 5-Hydroxy-Sulfapyridine-O-Glucuronide, periplasmatic, no gene assigned.
- 5-Hydroxy-Sulfapyridine [cytosol] → 5-Hydroxy-Sulfapyridine [periplasm]. beta-glucuronidase reaction product export 5-Hydroxy-Sulfapyridine, periplasmatic, no gene assigned.
- 5-Hydroxy-Sulfapyridine [extracellular space] ⇌ 5-Hydroxy-Sulfapyridine [periplasm]. 5-Hydroxy-Sulfapyridine diffusion extracellular to periplasm, no gene assigned.
- 6-beta-OH-gliclazide-glucuronide [extracellular space] ⇌ 6-beta-OH-gliclazide-glucuronide [periplasm]. 6-beta-OH-gliclazide-glucuronide diffusion extracellular to periplasm, no gene assigned.
- 6-beta-OH-gliclazide-glucuronide [periplasm] + H+ [periplasm] → 6-beta-OH-gliclazide-glucuronide [cytosol] + H+ [cytosol]. Glucuronate transport in via proton symport 6-beta-OH-gliclazide-glucuronide, periplasmatic, no gene assigned.
- 6-beta-OH-gliclazide [cytosol] → 6-beta-OH-gliclazide [periplasm]. beta-glucuronidase reaction product export 6-beta-OH-gliclazide, periplasmatic, no gene assigned.
- 6-beta-OH-gliclazide [extracellular space] ⇌ 6-beta-OH-gliclazide [periplasm]. 6-beta-OH-gliclazide diffusion extracellular to periplasm, no gene assigned.
- 6-hydroxy-fluvastatin-glucuronide [extracellular space] ⇌ 6-hydroxy-fluvastatin-glucuronide [periplasm]. 6-hydroxy-fluvastatin-glucuronide diffusion extracellular to periplasm, no gene assigned.
- 6-hydroxy-fluvastatin-glucuronide [periplasm] + H+ [periplasm] → 6-hydroxy-fluvastatin-glucuronide [cytosol] + H+ [cytosol]. Glucuronate transport in via proton symport 6-hydroxy-fluvastatin-glucuronide, periplasmatic, no gene assigned.
- 6-hydroxy-fluvastatin [cytosol] → 6-hydroxy-fluvastatin [periplasm]. beta-glucuronidase reaction product export 6-hydroxy-fluvastatin, periplasmatic, no gene assigned.
- 6-hydroxy-fluvastatin [extracellular space] ⇌ 6-hydroxy-fluvastatin [periplasm]. 6-hydroxy-fluvastatin diffusion extracellular to periplasm, no gene assigned.
- 7-Aminoclonazepam [extracellular space] ⇌ 7-Aminoclonazepam [periplasm]. 7-Aminoclonazepam diffusion extracellular to periplasm, no gene assigned.
- 7-beta-OH-gliclazide-glucuronide [extracellular space] ⇌ 7-beta-OH-gliclazide-glucuronide [periplasm]. 7-beta-OH-gliclazide-glucuronide diffusion extracellular to periplasm, no gene assigned.
- 7-beta-OH-gliclazide-glucuronide [periplasm] + H+ [periplasm] → 7-beta-OH-gliclazide-glucuronide [cytosol] + H+ [cytosol]. Glucuronate transport in via proton symport (in),7-beta-OH-gliclazide-glucuronide, periplasmatic, no gene assigned.
- 7-beta-OH-gliclazide [cytosol] → 7-beta-OH-gliclazide [periplasm]. beta-glucuronidase reaction product export,7-beta-OH-gliclazide, periplasmatic, no gene assigned.
- 7-beta-OH-gliclazide [extracellular space] ⇌ 7-beta-OH-gliclazide [periplasm]. 7-beta-OH-gliclazide diffusion extracellular to periplasm, no gene assigned.
- 7-hydroxy-Efavirenz Glucuronide [extracellular space] ⇌ 7-hydroxy-Efavirenz Glucuronide [periplasm]. 7-hydroxy-Efavirenz Glucuronide diffusion extracellular to periplasm, no gene assigned.
- 7-hydroxy-Efavirenz Glucuronide [periplasm] + H+ [periplasm] → 7-hydroxy-Efavirenz Glucuronide [cytosol] + H+ [cytosol]. Glucuronate transport in via proton symport 7-hydroxy-Efavirenz Glucuronide, periplasmatic, no gene assigned.
- 7-hydroxy-Efavirenz [cytosol] → 7-hydroxy-Efavirenz [periplasm]. beta-glucuronidase reaction product export 7-hydroxy-Efavirenz, periplasmatic, no gene assigned.
- 7-hydroxy-Efavirenz [extracellular space] ⇌ 7-hydroxy-Efavirenz [periplasm]. 7-hydroxy-Efavirenz diffusion extracellular to periplasm, no gene assigned.
- 8,14-Dihydroxyefavirenz Glucuronide [extracellular space] ⇌ 8,14-Dihydroxyefavirenz Glucuronide [periplasm]. 8,14-Dihydroxyefavirenz Glucuronide diffusion extracellular to periplasm, no gene assigned.
- 8,14-Dihydroxyefavirenz Glucuronide [periplasm] + H+ [periplasm] → 8,14-Dihydroxyefavirenz Glucuronide [cytosol] + H+ [cytosol]. Glucuronate transport in via proton symport 8 14-Dihydroxyefavirenz Glucuronide, periplasmatic, no gene assigned.
- 8,14-Dihydroxyefavirenz [cytosol] → 8,14-Dihydroxyefavirenz [periplasm]. beta-glucuronidase reaction product export 8 14-Dihydroxyefavirenz, periplasmatic, no gene assigned.
- 8,14-Dihydroxyefavirenz [extracellular space] ⇌ 8,14-Dihydroxyefavirenz [periplasm]. 8,14-Dihydroxyefavirenz diffusion extracellular to periplasm, no gene assigned.
- 8-hydroxy-Efavirenz Glucuronide [extracellular space] ⇌ 8-hydroxy-Efavirenz Glucuronide [periplasm]. 8-hydroxy-Efavirenz Glucuronide diffusion extracellular to periplasm, no gene assigned.
- 8-hydroxy-Efavirenz Glucuronide [periplasm] + H+ [periplasm] → 8-hydroxy-Efavirenz Glucuronide [cytosol] + H+ [cytosol]. Glucuronate transport in via proton symport 8-hydroxy-Efavirenz Glucuronide, periplasmatic, no gene assigned.
- 8-hydroxy-Efavirenz [cytosol] → 8-hydroxy-Efavirenz [periplasm]. beta-glucuronidase reaction product export 8-hydroxy-Efavirenz, periplasmatic, no gene assigned.
- 8-hydroxy-Efavirenz [extracellular space] ⇌ 8-hydroxy-Efavirenz [periplasm]. 8-hydroxy-Efavirenz diffusion extracellular to periplasm, no gene assigned.
- Acetaldehyde [extracellular space] ⇌ Acetaldehyde [periplasm]. acetaldehyde diffusion extracellular to periplasm, no gene assigned.
- Acetaldehyde [periplasm] ⇌ Acetaldehyde [cytosol]. Acetaldehyde Reversible Transport, periplasmatic, no gene assigned.
- N-acetyl-D-glucosamine [extracellular space] ⇌ N-acetyl-D-glucosamine [periplasm]. N-acetyl-D-glucosamine diffusion extracellular to periplasm, no gene assigned.
- N-acetyl-D-glucosamine [periplasm] + H+ [periplasm] → N-acetyl-D-glucosamine [cytosol] + H+ [cytosol]. N-acetylglucosamine transport via proton symport irreversible, periplasmatic, no gene assigned.
- N-acetyl-D-glucosamine [periplasm] + Phosphoenolpyruvate [cytosol] → N-acetyl-D-glucosamine 6-phosphate(2-) [cytosol] + Pyruvate [cytosol]. N-Acetyl-D-glucosamine transport via PEP:Pyr PTS, periplasmatic, no gene assigned.
- H+ [periplasm] + Pyruvate [periplasm] ⇌ H+ [cytosol] + Pyruvate [cytosol]. Transport of Pyruvate Reversible via Proton Symport, periplasmatic, no gene assigned.
- Acetaminophen glucuronide [extracellular space] ⇌ Acetaminophen glucuronide [periplasm]. Acetaminophen glucuronide diffusion extracellular to periplasm, no gene assigned.
- Acetaminophen glucuronide [periplasm] + H+ [periplasm] → Acetaminophen glucuronide [cytosol] + H+ [cytosol]. Glucuronate transport in via proton symport Acetaminophen glucuronide, periplasmatic, no gene assigned.
- Acetaminophen Glucuronide [extracellular space] ⇌ Acetaminophen Glucuronide [periplasm]. Acetaminophen Glucuronide diffusion extracellular to periplasm, no gene assigned.
- Acetaminophen Glucuronide [periplasm] + H+ [periplasm] → Acetaminophen Glucuronide [cytosol] + H+ [cytosol]. Glucuronate transport in via proton symport Acetaminophen Glucuronide, periplasmatic, no gene assigned.
- acetaminophen/ paracetamol [cytosol] → acetaminophen/ paracetamol [periplasm]. beta-glucuronidase reaction product export Acetaminophen, periplasmatic, no gene assigned.
- acetaminophen/ paracetamol [extracellular space] ⇌ acetaminophen/ paracetamol [periplasm]. acetaminophen/ paracetamol diffusion extracellular to periplasm, no gene assigned.
- N-acetylneuraminate [extracellular space] ⇌ N-acetylneuraminate [periplasm]. N-acetylneuraminate diffusion extracellular to periplasm, no gene assigned.
- N-acetylneuraminate [periplasm] + ATP [cytosol] + H2O [cytosol] → N-acetylneuraminate [cytosol] + ADP [cytosol] + H+ [cytosol] + phosphate [cytosol]. N-acetylneuraminic acid uptake via ABC transporter, periplasmatic, no gene assigned.
- Acetyl 4-Aminobenzoylglycine Glucuronide [extracellular space] ⇌ Acetyl 4-Aminobenzoylglycine Glucuronide [periplasm]. Acetyl 4-Aminobenzoylglycine Glucuronide diffusion extracellular to periplasm, no gene assigned.
- Acetyl 4-Aminobenzoylglycine Glucuronide [periplasm] + H+ [periplasm] → Acetyl 4-Aminobenzoylglycine Glucuronide [cytosol] + H+ [cytosol]. Glucuronate transport in via proton symport Acetyl 4-Aminobenzoylglycine Glucuronide, periplasmatic, no gene assigned.
- Acetyl 4-Aminobenzoylglycine [cytosol] → Acetyl 4-Aminobenzoylglycine [periplasm]. beta-glucuronidase reaction product export Acetyl 4-Aminobenzoylglycine, periplasmatic, no gene assigned.
- Acetyl 4-Aminobenzoylglycine [extracellular space] ⇌ Acetyl 4-Aminobenzoylglycine [periplasm]. Acetyl 4-Aminobenzoylglycine diffusion extracellular to periplasm, no gene assigned.
- Acetate [extracellular space] ⇌ Acetate [periplasm]. acetate diffusion extracellular to periplasm, no gene assigned.
- Acetate [periplasm] ⇌ Acetate [cytosol]. acetate transporter, periplasmatic, no gene assigned.
- Adenine [extracellular space] ⇌ Adenine [periplasm]. Adenine diffusion extracellular to periplasm, no gene assigned.
- Adenosine [extracellular space] ⇌ Adenosine [periplasm]. Adenosine diffusion extracellular to periplasm, no gene assigned.
- Adenosine [periplasm] + H+ [periplasm] ⇌ Adenosine [cytosol] + H+ [cytosol]. Adenosine Transport Cnt3, periplasmatic, no gene assigned.
- Adenosylcobalamin [extracellular space] ⇌ Adenosylcobalamin [periplasm]. Adenosylcobalamin diffusion extracellular to periplasm, no gene assigned.
- Adenosylcobalamin [periplasm] + ATP [cytosol] + H2O [cytosol] → Adenosylcobalamin [cytosol] + ADP [cytosol] + H+ [cytosol] + phosphate [cytosol]. Adenosylcobalamin transport via ABC system, periplasmatic, no gene assigned.
- Adenosylcobalamin [cytosol] → Adenosylcobalamin [periplasm]. Release of B12 by SIMPle Diffusion, periplasmatic, no gene assigned.
- 2-Oxoglutarate [extracellular space] ⇌ 2-Oxoglutarate [periplasm]. 2-Oxoglutarate diffusion extracellular to periplasm, no gene assigned.
- 2-Oxoglutarate [periplasm] + H+ [periplasm] ⇌ 2-Oxoglutarate [cytosol] + H+ [cytosol]. 2-oxoglutarate reversible transport via symport, periplasmatic, no gene assigned.
- L-alanyl-L-aspartate [extracellular space] ⇌ L-alanyl-L-aspartate [periplasm]. L-alanyl-L-aspartate diffusion extracellular to periplasm, no gene assigned.
- L-alanyl-L-aspartate [periplasm] + ATP [cytosol] + H2O [cytosol] → ADP [cytosol] + L-alanyl-L-aspartate [cytosol] + H+ [cytosol] + phosphate [cytosol]. L-alanyl-L-aspartate transport via ABC system, periplasmatic, no gene assigned.
- L-alanyl-L-glutamine [extracellular space] ⇌ L-alanyl-L-glutamine [periplasm]. L-alanyl-L-glutamine diffusion extracellular to periplasm, no gene assigned.
- L-alanyl-L-glutamine [periplasm] + ATP [cytosol] + H2O [cytosol] → ADP [cytosol] + L-alanyl-L-glutamine [cytosol] + H+ [cytosol] + phosphate [cytosol]. L-alanyl-L-glutamine transport via ABC system, periplasmatic, no gene assigned.
- L-alanyl-L-glutamate [extracellular space] ⇌ L-alanyl-L-glutamate [periplasm]. L-alanyl-L-glutamate diffusion extracellular to periplasm, no gene assigned.
- L-alanyl-L-glutamate [periplasm] + ATP [cytosol] + H2O [cytosol] → ADP [cytosol] + L-alanyl-L-glutamate [cytosol] + H+ [cytosol] + phosphate [cytosol]. L-alanyl-L-glutamate transport via ABC system, periplasmatic, no gene assigned.
- L-alanylglycine [extracellular space] ⇌ L-alanylglycine [periplasm]. L-alanylglycine diffusion extracellular to periplasm, no gene assigned.
- L-alanylglycine [periplasm] + ATP [cytosol] + H2O [cytosol] → ADP [cytosol] + L-alanylglycine [cytosol] + H+ [cytosol] + phosphate [cytosol]. L-alanylglycine transport via ABC system, periplasmatic, no gene assigned.
- L-alanyl-L-histidine [extracellular space] ⇌ L-alanyl-L-histidine [periplasm]. L-alanyl-L-histidine diffusion extracellular to periplasm, no gene assigned.
- L-alanyl-L-histidine [periplasm] + ATP [cytosol] + H2O [cytosol] → ADP [cytosol] + L-alanyl-L-histidine [cytosol] + H+ [cytosol] + phosphate [cytosol]. L-alanyl-L-histidine transport via ABC system, periplasmatic, no gene assigned.
- L-alanyl-L-leucine [extracellular space] ⇌ L-alanyl-L-leucine [periplasm]. L-alanyl-L-leucine diffusion extracellular to periplasm, no gene assigned.
- L-alanyl-L-leucine [periplasm] + ATP [cytosol] + H2O [cytosol] → ADP [cytosol] + L-alanyl-L-leucine [cytosol] + H+ [cytosol] + phosphate [cytosol]. L-alanyl-L-leucine transport via ABC system, periplasmatic, no gene assigned.
- L-alanyl-L-threonine [extracellular space] ⇌ L-alanyl-L-threonine [periplasm]. L-alanyl-L-threonine diffusion extracellular to periplasm, no gene assigned.
- L-alanyl-L-threonine [periplasm] + ATP [cytosol] + H2O [cytosol] → ADP [cytosol] + L-alanyl-L-threonine [cytosol] + H+ [cytosol] + phosphate [cytosol]. L-alanyl-L-threonine transport via ABC system, periplasmatic, no gene assigned.
- D-alanine [extracellular space] ⇌ D-alanine [periplasm]. D-alanine diffusion extracellular to periplasm, no gene assigned.
- D-alanine [periplasm] + H+ [periplasm] ⇌ D-alanine [cytosol] + H+ [cytosol]. D-Alanine Transport via Proton Symport, periplasmatic, no gene assigned.
- L-alanine [extracellular space] ⇌ L-alanine [periplasm]. L-alanine diffusion extracellular to periplasm, no gene assigned.
- L-alanine [periplasm] ⇌ L-alanine [cytosol]. Transport of Alanine via Pat4, periplasmatic, no gene assigned.
- L-alanine [periplasm] + H+ [periplasm] → L-alanine [cytosol] + H+ [cytosol]. L-alanine transport in via proton symport, periplasmatic, no gene assigned.
- 4-Hydroxyalprazolam Glucuronide [extracellular space] ⇌ 4-Hydroxyalprazolam Glucuronide [periplasm]. 4-Hydroxyalprazolam Glucuronide diffusion extracellular to periplasm, no gene assigned.
- 4-Hydroxyalprazolam Glucuronide [periplasm] + H+ [periplasm] → 4-Hydroxyalprazolam Glucuronide [cytosol] + H+ [cytosol]. Glucuronate transport in via proton symport 4-Hydroxyalprazolam Glucuronide, periplasmatic, no gene assigned.
- 4-Hydroxyalprazolam [cytosol] → 4-Hydroxyalprazolam [periplasm]. beta-glucuronidase reaction product export 4-Hydroxyalprazolam, periplasmatic, no gene assigned.
- 4-Hydroxyalprazolam [extracellular space] ⇌ 4-Hydroxyalprazolam [periplasm]. 4-Hydroxyalprazolam diffusion extracellular to periplasm, no gene assigned.
- Alpha-Hydroxyalprazolam Glucuronide [extracellular space] ⇌ Alpha-Hydroxyalprazolam Glucuronide [periplasm]. Alpha-Hydroxyalprazolam Glucuronide diffusion extracellular to periplasm, no gene assigned.
- Alpha-Hydroxyalprazolam Glucuronide [periplasm] + H+ [periplasm] → Alpha-Hydroxyalprazolam Glucuronide [cytosol] + H+ [cytosol]. Glucuronate transport in via proton symport Alpha-Hydroxyalprazolam Glucuronide, periplasmatic, no gene assigned.
- Alpha-Hydroxyalprazolam [cytosol] → Alpha-Hydroxyalprazolam [periplasm]. beta-glucuronidase reaction product export Alpha-Hydroxyalprazolam, periplasmatic, no gene assigned.
- Alpha-Hydroxyalprazolam [extracellular space] ⇌ Alpha-Hydroxyalprazolam [periplasm]. Alpha-Hydroxyalprazolam diffusion extracellular to periplasm, no gene assigned.
- Desmethylalfentanil Glucuronide (AM14 Glucuronide) [extracellular space] ⇌ Desmethylalfentanil Glucuronide (AM14 Glucuronide) [periplasm]. Desmethylalfentanil Glucuronide (AM14 Glucuronide) diffusion extracellular to periplasm, no gene assigned.

Subsystem: Transport, periplasmatic